Fatty acid biosynthesis in Erysipelotrichaceae bacterium 3 1 53 (metagenomic species pangenome msp_0278)
Subsystem of Gut microbiome atlas model msp_0278, a genome-scale metabolic model of Erysipelotrichaceae bacterium 3 1 53 (metagenomic species pangenome msp_0278). It holds 40 reactions.
The model file names no subsystems; reactions are grouped by the subsystem or pathway that their identifiers have in BiGG, VMH, KEGG or MetaCyc, so a group may be only a fragment of its pathway.

reaction | equation | compartment | EC | gene rule | PMID
rxn00533: Acetyl-CoA:carbon-dioxide ligase (ADP-forming) | ATP + Acetyl-CoA + H2CO3 ⇌ ADP + Phosphate + H+ + Malonyl-CoA | cytosol | 6.4.1.2 | - | -
rxn05465: malonyl-ACP:[acyl-carrier-protein] transferase | Malonyl-CoA + ACP ⇌ CoA + Malonyl-acyl-carrierprotein- | cytosol | 2.3.1.0, 2.3.1.39, 2.3.1.85, 2.3.1.86 | - | -
rxn05343: Octanoyl-[acyl-carrier protein]:malonyl-[acyl-carrier-protein] | H+ + Octanoyl-ACP + Malonyl-acyl-carrierprotein- → CO2 + 3-oxodecanoyl-acp + ACP | cytosol | 2.3.1.41, 2.3.1.85, 2.3.1.86, 2.3.1.179, 2.3.1.180 | - | -
rxn05338: (3R)-3-Hydroxydecanoyl-[acyl-carrier-protein]:NADP+ oxidoreductase | NADPH + H+ + 3-oxodecanoyl-acp → NADP + (R)-3-Hydroxydecanoyl-[acyl-carrier protein] | cytosol | 1.1.1.100, 2.3.1.85, 2.3.1.86 | - | -
rxn05333: (3R)-3-Hydroxybutanoyl-[acyl-carrier-protein] hydro-lyase | (R)-3-Hydroxydecanoyl-[acyl-carrier protein] ⇌ H2O + (2E)-Decenoyl-[acp] | cytosol | 2.3.1.85, 2.3.1.86, 4.2.1.58, 4.2.1.60, 4.2.1.61 | - | -
rxn05327: Decanoyl-[acyl-carrier protein]:malonyl-CoA | NADH + H+ + (2E)-Decenoyl-[acp] → NAD + Decanoyl-ACP | cytosol | 1.3.1.9, 2.3.1.86 | - | -
rxn05348: Decanoyl-[acyl-carrier protein]:malonyl-[acyl-carrier-protein] | H+ + Decanoyl-ACP + Malonyl-acyl-carrierprotein- → CO2 + 3-oxododecanoyl-acp + ACP | cytosol | 2.3.1.41, 2.3.1.85, 2.3.1.86, 2.3.1.179, 2.3.1.180 | - | -
rxn05340: (3R)-3-Hydroxydodecanoyl-[acyl-carrier-protein]:NADP+ oxidoreductase | NADPH + H+ + 3-oxododecanoyl-acp → NADP + D-3-Hydroxydodecanoyl-[acp] | cytosol | 1.1.1.100, 2.3.1.85, 2.3.1.86 | - | -
rxn05331: (3R)-3-Hydroxybutanoyl-[acyl-carrier-protein] hydro-lyase | D-3-Hydroxydodecanoyl-[acp] ⇌ H2O + (2E)-Dodecenoyl-[acp] | cytosol | 2.3.1.85, 2.3.1.86, 4.2.1.58, 4.2.1.60, 4.2.1.61 | - | -
rxn05324: Dodecanoyl-[acyl-carrier protein]:malonyl-CoA | NADH + H+ + (2E)-Dodecenoyl-[acp] → NAD + Dodecanoyl-ACP | cytosol | 1.3.1.9, 2.3.1.86 | - | -
rxn05345: dodecanoyl-[acyl-carrier-protein]:malonyl-[acyl-carrier-protein] | H+ + Dodecanoyl-ACP + Malonyl-acyl-carrierprotein- → CO2 + 3-oxotetradecanoyl-acp + ACP | cytosol | 2.3.1.41, 2.3.1.85, 2.3.1.86, 2.3.1.179, 2.3.1.180 | - | -
rxn05342: (3R)-3-Hydroxytetradecanoyl-[acyl-carrier-protein]:NADP+ | NADPH + H+ + 3-oxotetradecanoyl-acp → NADP + HMA | cytosol | 1.1.1.100, 2.3.1.85, 2.3.1.86 | - | -
rxn05335: (3R)-3-Hydroxypalmitoyl-[acyl-carrier-protein] hydro-lyase | HMA ⇌ H2O + (2E)-Tetradecenoyl-[acp] | cytosol | 2.3.1.85, 2.3.1.86, 4.2.1.61 | - | -
rxn05323: Tetradecanoyl-[acyl-carrier protein]:malonyl-CoA | NADH + H+ + (2E)-Tetradecenoyl-[acp] → NAD + Myristoyl-ACP | cytosol | 1.3.1.9, 2.3.1.86 | - | -
rxn05344: Tetradecanoyl-[acyl-carrier protein]:malonyl-[acyl-carrier-protein] | H+ + Myristoyl-ACP + Malonyl-acyl-carrierprotein- → CO2 + 3-oxohexadecanoyl-acp + ACP | cytosol | 2.3.1.41, 2.3.1.85, 2.3.1.86, 2.3.1.179, 2.3.1.180 | - | -
rxn05336: (3R)-3-Hydroxypalmitoyl-[acyl-carrier-protein]:NADP+ oxidoreductase | NADPH + H+ + 3-oxohexadecanoyl-acp → NADP + R-3-hydroxypalmitoyl-acyl-carrierprotein- | cytosol | 1.1.1.100, 2.3.1.85, 2.3.1.86 | - | -
rxn05332: (3R)-3-Hydroxypalmitoyl-[acyl-carrier-protein] hydro-lyase | R-3-hydroxypalmitoyl-acyl-carrierprotein- ⇌ H2O + (2E)-Hexadecenoyl-[acp] | cytosol | 2.3.1.85, 2.3.1.86, 4.2.1.61 | - | -
rxn05328: Hexadecanoyl-[acyl-carrier protein]:malonyl-CoA | NADH + H+ + (2E)-Hexadecenoyl-[acp] → NAD + hexadecanoyl-acp | cytosol | 1.3.1.9, 2.3.1.86 | - | -
rxn05354: Hexadecanoyl-[acyl-carrier protein:malonyl-CoA | NADPH + H+ + (2E)-Hexadecenoyl-[acp] → NADP + hexadecanoyl-acp | cytosol | 1.3.1.10, 2.3.1.85 | - | -
rxn05351: Tetradecanoyl-[acyl-carrier protein]:malonyl-CoA | NADPH + H+ + (2E)-Tetradecenoyl-[acp] → NADP + Myristoyl-ACP | cytosol | 1.3.1.10, 2.3.1.85 | - | -
rxn05355: Dodecanoyl-[acyl-carrier protein]: malonyl-CoA | NADPH + H+ + (2E)-Dodecenoyl-[acp] → NADP + Dodecanoyl-ACP | cytosol | 1.3.1.10, 2.3.1.85 | - | -
rxn05356: Decanoyl-[acyl-carrier protein]:malonyl-CoA | NADPH + H+ + (2E)-Decenoyl-[acp] → NADP + Decanoyl-ACP | cytosol | 1.3.1.10, 2.3.1.85 | - | -
rxn05346: butyryl-[acyl-carrier protein]:malonyl-[acyl-carrier-protein] | H+ + Butyryl-ACP + Malonyl-acyl-carrierprotein- → CO2 + 3-Oxohexanoyl-[acp] + ACP | cytosol | 2.3.1.41, 2.3.1.85, 2.3.1.86, 2.3.1.179, 2.3.1.180 | - | -
rxn05337: (3R)-3-Hydroxyhexanoyl-[acyl-carrier-protein]:NADP+ oxidoreductase | NADPH + H+ + 3-Oxohexanoyl-[acp] → NADP + D-3-Hydroxyhexanoyl-[acp] | cytosol | 1.1.1.100, 2.3.1.85, 2.3.1.86 | - | -
rxn05330: (3R)-3-Hydroxybutanoyl-[acyl-carrier-protein] hydro-lyase | D-3-Hydroxyhexanoyl-[acp] ⇌ H2O + (2E)-Hexenoyl-[acp] | cytosol | 2.3.1.85, 2.3.1.86, 4.2.1.58 | - | -
rxn05326: Hexanoyl-[acyl-carrier protein]:malonyl-CoA | NADH + H+ + (2E)-Hexenoyl-[acp] → NAD + Hexanoyl-ACP | cytosol | 1.3.1.9, 2.3.1.86 | - | -
rxn05350: hexanoyl-[acyl-carrier protein]:malonyl-[acyl-carrier-protein] | H+ + Hexanoyl-ACP + Malonyl-acyl-carrierprotein- → CO2 + 3-oxooctanoyl-acp + ACP | cytosol | 2.3.1.41, 2.3.1.85, 2.3.1.86, 2.3.1.179, 2.3.1.180 | - | -
rxn05341: (3R)-3-Hydroxyoctanoyl-[acyl-carrier-protein]:NADP+ oxidoreductase | NADPH + H+ + 3-oxooctanoyl-acp → NADP + (R)-3-Hydroxyoctanoyl-[acyl-carrier protein] | cytosol | 1.1.1.100, 2.3.1.85, 2.3.1.86 | - | -
rxn05334: (3R)-3-Hydroxybutanoyl-[acyl-carrier-protein] hydro-lyase | (R)-3-Hydroxyoctanoyl-[acyl-carrier protein] ⇌ H2O + (2E)-Octenoyl-[acp] | cytosol | 2.3.1.85, 2.3.1.86, 4.2.1.58, 4.2.1.59, 4.2.1.61 | - | -
rxn05325: Octanoyl-[acyl-carrier protein]:malonyl-CoA | NADH + H+ + (2E)-Octenoyl-[acp] → NAD + Octanoyl-ACP | cytosol | 1.3.1.9, 2.3.1.86 | - | -
rxn05352: Octanoyl-[acyl-carrier protein]:malonyl-CoA | NADPH + H+ + (2E)-Octenoyl-[acp] → NADP + Octanoyl-ACP | cytosol | 1.3.1.10, 2.3.1.85 | - | -
rxn05357: Hexanoyl-[acyl-carrier protein]:oxoacyl- and enoyl-reducing and | NADPH + H+ + (2E)-Hexenoyl-[acp] → NADP + Hexanoyl-ACP | cytosol | 1.3.1.10, 2.3.1.85 | - | -
rxn05347: Acyl-[acyl-carrier-protein]:malonyl-[acyl-carrier-protein] | H+ + Malonyl-acyl-carrierprotein- + Acetyl-ACP → CO2 + Acetoacetyl-ACP + ACP | cytosol | 2.3.1.41, 2.3.1.85, 2.3.1.86, 2.3.1.179, 2.3.1.180 | - | -
rxn05339: (3R)-3-Hydroxybutanoyl-[acyl-carrier protein]:NADP+ oxidoreductase | NADP + (R)-3-Hydroxybutanoyl-[acyl-carrier protein] ⇌ NADPH + H+ + Acetoacetyl-ACP | cytosol | 1.1.1.100, 2.3.1.85, 2.3.1.86 | - | -
rxn05329: (3R)-3-Hydroxybutanoyl-[acyl-carrier-protein] hydro-lyase | (R)-3-Hydroxybutanoyl-[acyl-carrier protein] ⇌ H2O + But-2-enoyl-[acyl-carrier protein] | cytosol | 4.2.1.58 | - | -
rxn05322: Butyryl-[acyl-carrier protein]:malonyl-CoA | NADH + H+ + But-2-enoyl-[acyl-carrier protein] → NAD + Butyryl-ACP | cytosol | 1.3.1.9, 2.3.1.86 | - | -
rxn05353: Butyryl-[acyl-carrier protein]:malonyl-CoA | NADPH + H+ + But-2-enoyl-[acyl-carrier protein] → NADP + Butyryl-ACP | cytosol | 1.3.1.10 | - | -
rxn07577: 3oxoacyl-acp reductase (c18:0) | NADPH + H+ + 3-Oxostearoyl-[acp] → NADP + 3-Hydroxystearoyl-[acp] | cytosol | 1.1.1.100 | - | -
rxn07578: 3hydroxyacyl-acp dehydratase (c18:0) | H2O + (2E)-Octadecenoyl-[acp] → 3-Hydroxystearoyl-[acp] | cytosol | 4.2.1.- | - | -
rxn07579 | NADH + H+ + (2E)-Octadecenoyl-[acp] → NAD + Stearoyl-[acyl-carrier protein] | cytosol | 1.3.1.- | - | -